One subsystem of AGORA2 Helicobacter pylori Hp H 19, a genome-scale metabolic model of Helicobacter pylori Hp H 19, version 2.01: 124 reactions and 100 genes.
Reactions are grouped by the subsystem they have in other AGORA2 strains.

1. Demand for ATP, Cytosolic
   ATP + H2O -> ADP + H+ + phosphate  (cytoplasm)
   MetaNetX MNXR892

2. DNA replication
   -> DNA replication  (cytoplasm)
   Genes: unknown genes and AYS47_RS03835 and unknown genes and (AYS47_RS04820 or WP_001151027.1) and unknown genes and (WP_000681522.1 or AYS47_RS01595) and unknown gene and AYS47_RS04890 and (AYS47_RS07015 or WP_000482444.1) and AYS47_RS00625 and unknown genes and AYS47_RS03545 and unknown genes and AYS47_RS00275 and unknown gene and (WP_001181970.1 or AYS47_RS03840) and unknown gene and AYS47_RS04395

3. Protein biosynthesis
   -> Protein biosynthesis  (cytoplasm)
   Genes: (AYS47_RS06465 or WP_001223452.1) and AYS47_RS07010 and AYS47_RS03620 and AYS47_RS07330 and AYS47_RS03900 and AYS47_RS07375 and unknown gene and AYS47_RS07385 and AYS47_RS07345 and AYS47_RS07285 and AYS47_RS01900 and AYS47_RS07315 and AYS47_RS02470 and AYS47_RS07320 and AYS47_RS03625 and AYS47_RS00765 and AYS47_RS07260 and AYS47_RS06525 and AYS47_RS07360 and AYS47_RS07395 and AYS47_RS04405 and AYS47_RS07055 and AYS47_RS01630 and unknown gene and AYS47_RS06750 and AYS47_RS02570 and AYS47_RS00090 and AYS47_RS02990 and AYS47_RS04145 and AYS47_RS07280 and AYS47_RS07380 and AYS47_RS03215 and AYS47_RS07350 and AYS47_RS01425 and AYS47_RS07370 and AYS47_RS07325 and AYS47_RS06755 and AYS47_RS06210 and AYS47_RS07390 and AYS47_RS00800 and AYS47_RS05190 and AYS47_RS06195 and AYS47_RS07355 and AYS47_RS06715 and AYS47_RS05485 and AYS47_RS07340 and AYS47_RS07335 and AYS47_RS01620 and AYS47_RS06760 and AYS47_RS06495 and AYS47_RS06785 and AYS47_RS01420 and AYS47_RS05745 and AYS47_RS07275 and (AYS47_RS04940 or WP_001893009.1) and AYS47_RS00205 and AYS47_RS07020 and AYS47_RS07270 and AYS47_RS07400 and AYS47_RS06140 and AYS47_RS04095 and unknown genes and AYS47_RS06990 and AYS47_RS07310 and AYS47_RS04625 and AYS47_RS01385 and AYS47_RS07365 and AYS47_RS06515 and AYS47_RS02465 and AYS47_RS06740 and AYS47_RS07305 and AYS47_RS01975 and AYS47_RS00375 and AYS47_RS03790 and AYS47_RS01635 and AYS47_RS06735

4. RNA transcription
   -> RNA transcription  (cytoplasm)
   Genes: unknown gene and AYS47_RS06500 and unknown gene and AYS47_RS00550 and unknown gene and AYS47_RS06745 and unknown gene and (AYS47_RS00210 or WP_001112501.1) and (WP_000725895.1 or AYS47_RS01445) and AYS47_RS06745 and AYS47_RS07265 and (WP_000792226.1 or AYS47_RS04645) and AYS47_RS04525

Boundary reactions, cytoplasm, leaves the system: 4-Hydroxy-benzyl alcohol; 5-deoxyribose; 5-Methylthio-D-ribose; S-Adenosyl-4-methylthio-2-oxobutanoate; Sodium; Biotin; 5-Deoxyadenosine; L-homocysteine.

Boundary reactions, cytoplasm, both ways: 4,5-dihydroxy-2,3-pentanedione; Produced biomass; Sulfur.

Boundary reactions, extracellular, both ways: 7-Aminoclonazepam; chenodeoxycholate; Acetate; Acetoacetate; Adenine; Adenosylcobalamin; 2-Oxoglutarate; L-alanine; L-alanyl-L-aspartate; L-alanyl-L-glutamine; L-alanyl-L-glutamate; L-alanylglycine; L-alanyl-L-histidine; L-alanyl-L-leucine; L-alanyl-L-threonine; 7-Amino Nitrozepam; L-arginine; L-asparagine; L-aspartate; Biotin; Butyrate; benzoate; Benzamide; calcium(2+); L-cysteinylglycine; Chloramphenicol; Cholate; Chloride; Carbon dioxide; Co2+; Cu2+; L-cysteine; Clonazepam; deoxycholic acid; glycochenodeoxycholate; Fe2+; Fe3+; Folate; Fumarate; D-Galactose; glycocholate; D-glucose; D-gluconate; L-glutamine; L-glutamate; Glycine; Glycyl-L-asparagine; Glycyl-L-aspartate; glycine betaine; Glycerol; Gly-Cys; Glycyl-L-glutamine; Glycyl-L-glutamate; Glycylleucine; Glycyl-L-methionine; Glycylphenylalanine; Glycylproline; Glycyl-L-tyrosine; proton; Water; Hydrogen sulfide; L-histidine; Hypoxanthine; L-isoleucine; potassium; L-lactate; L-leucine; L-lysine; L-malate; D-Methionine; L-methionine; L-methionyl-L-alanine; L-methionine-R-sulfoxide; L-Methionine Sulfoxide; magnesium; Mn2+; Menaquinone 8; Sodium; Nicotinamide; Nitrosochloramphenicol; Ammonium; nickel; Nitrite; Nitrazepam, Benzalin, Neozepam; O2; L-phenylalanine; Protoheme; hydrogenphosphate; Pimelate; (R)-Pantothenate; Diphosphate; L-proline; Putrescine; Pyridoxine; Pyruvate; Riboflavin; L-serine; sulfate; Spermidine; Succinate; Taurine; taurocholate; taurochenodeoxycholate; Taurodeoxycholic acid; Thiamin; Thymidine; Urea; L-valine; Zinc.

Genes: AYS47_RS03835, AYS47_RS04820, WP_001151027.1, WP_000681522.1, AYS47_RS01595, AYS47_RS04890, AYS47_RS07015, WP_000482444.1, AYS47_RS00625, AYS47_RS03545, AYS47_RS00275, WP_001181970.1, AYS47_RS03840, AYS47_RS04395, AYS47_RS06465, WP_001223452.1, AYS47_RS07010, AYS47_RS03620, AYS47_RS07330, AYS47_RS03900, AYS47_RS07375, AYS47_RS07385, AYS47_RS07345, AYS47_RS07285, AYS47_RS01900, AYS47_RS07315, AYS47_RS02470, AYS47_RS07320, AYS47_RS03625, AYS47_RS00765, AYS47_RS07260, AYS47_RS06525, AYS47_RS07360, AYS47_RS07395, AYS47_RS04405, AYS47_RS07055, AYS47_RS01630, AYS47_RS06750, AYS47_RS02570, AYS47_RS00090, AYS47_RS02990, AYS47_RS04145, AYS47_RS07280, AYS47_RS07380, AYS47_RS03215, AYS47_RS07350, AYS47_RS01425, AYS47_RS07370, AYS47_RS07325, AYS47_RS06755, AYS47_RS06210, AYS47_RS07390, AYS47_RS00800, AYS47_RS05190, AYS47_RS06195, AYS47_RS07355, AYS47_RS06715, AYS47_RS05485, AYS47_RS07340, AYS47_RS07335, AYS47_RS01620, AYS47_RS06760, AYS47_RS06495, AYS47_RS06785, AYS47_RS01420, AYS47_RS05745, AYS47_RS07275, AYS47_RS04940, WP_001893009.1, AYS47_RS00205, AYS47_RS07020, AYS47_RS07270, AYS47_RS07400, AYS47_RS06140, AYS47_RS04095, AYS47_RS06990, AYS47_RS07310, AYS47_RS04625, AYS47_RS01385, AYS47_RS07365, AYS47_RS06515, AYS47_RS02465, AYS47_RS06740, AYS47_RS07305, AYS47_RS01975, AYS47_RS00375, AYS47_RS03790, AYS47_RS01635, AYS47_RS06735, AYS47_RS06500, AYS47_RS00550, AYS47_RS06745, AYS47_RS00210, WP_001112501.1, WP_000725895.1, AYS47_RS01445, AYS47_RS07265, WP_000792226.1, AYS47_RS04645, AYS47_RS04525

Subsystem: Exchange/demand reaction